# Cardiolipin Biosynthesis CL(22:6(4Z,7Z,10Z,13Z,16Z,19Z)/22:6(4Z,7Z,10Z,13Z,16Z,19Z)/22:6(4Z,7Z,10Z,13Z,16Z,19Z)/20:4(5Z,8Z,11Z,14Z)) (SMP0288079)

Organism: Homo sapiens
Category: Metabolite Pathway / Metabolic

## Reactions among these elements
1. Dihydroxyacetone phosphate + NADH => Glycerol 3-phosphate + NAD; catalysed by Glycerol-3-phosphate dehydrogenase [NAD(+)], cytoplasmic (GPD1)
2. Docosahexaenoyl-CoA + Glycerol 3-phosphate => Coenzyme A + LysoPA(22:6(4Z,7Z,10Z,13Z,16Z,19Z)/0:0); catalysed by Glycerol-3-phosphate acyltransferase (GPAM)
3. LysoPA(22:6(4Z,7Z,10Z,13Z,16Z,19Z)/0:0) + Docosahexaenoyl-CoA => PA(22:6(4Z,7Z,10Z,13Z,16Z,19Z)/22:6(4Z,7Z,10Z,13Z,16Z,19Z)) + Coenzyme A; catalysed by 1-Acyl-sn-glycerol-3-phosphate acyltransferase epsilon (AGPAT5)
4. Cytidine triphosphate + PA(22:6(4Z,7Z,10Z,13Z,16Z,19Z)/22:6(4Z,7Z,10Z,13Z,16Z,19Z)) => Pyrophosphate + CDP-DG(22:6(4Z,7Z,10Z,13Z,16Z,19Z)/22:6(4Z,7Z,10Z,13Z,16Z,19Z)); catalysed by Phosphatidate cytidylyltransferase 2 (CDS2)
5. CDP-DG(22:6(4Z,7Z,10Z,13Z,16Z,19Z)/22:6(4Z,7Z,10Z,13Z,16Z,19Z)) + Glycerol 3-phosphate => PGP(22:6(4Z,7Z,10Z,13Z,16Z,19Z)/22:6(4Z,7Z,10Z,13Z,16Z,19Z)) + Cytidine monophosphate; catalysed by CDP-diacylglycerol--glycerol-3-phosphate 3-phosphatidyltransferase, mitochondrial (PGS1)

## Proteins
Glycerol-3-phosphate dehydrogenase [NAD(+)], cytoplasmic (GPD1, P21695); 1-Acyl-sn-glycerol-3-phosphate acyltransferase epsilon (AGPAT5, Q9NUQ2); Phosphatidate cytidylyltransferase 2 (CDS2, O95674); CDP-diacylglycerol--glycerol-3-phosphate 3-phosphatidyltransferase, mitochondrial (PGS1, Q32NB8); Phosphatidylglycerophosphatase and protein-tyrosine phosphatase 1 (PTPMT1, Q8WUK0); Cardiolipin synthase (CRLS1, Q9UJA2); Glycerol-3-phosphate acyltransferase

## Genes in the diagram
GPAM

## Metabolites
CDP-DG(22:6(4Z,7Z,10Z,13Z,16Z,19Z)/20:4(5Z,8Z,11Z,14Z)); CDP-DG(22:6(4Z,7Z,10Z,13Z,16Z,19Z)/22:6(4Z,7Z,10Z,13Z,16Z,19Z)); Coenzyme A; Cytidine monophosphate; Cytidine triphosphate; Dihydroxyacetone phosphate; Docosahexaenoyl-CoA; Glycerol 3-phosphate; Hydrogen Ion; LysoPA(22:6(4Z,7Z,10Z,13Z,16Z,19Z)/0:0); NAD; NADH; PA(22:6(4Z,7Z,10Z,13Z,16Z,19Z)/22:6(4Z,7Z,10Z,13Z,16Z,19Z)); PG(16:0/16:0); PGP(22:6(4Z,7Z,10Z,13Z,16Z,19Z)/22:6(4Z,7Z,10Z,13Z,16Z,19Z)); Phosphate; Pyrophosphate; Water

## Summary
Cardiolipin (CL) is an important component of the inner mitochondrial membrane where it constitutes about 20% of the total lipid composition. It is essential for the optimal function of numerous enzymes that are involved in mitochondrial energy metabolism (Wikipedia). Cardiolipin biosynthesis occurs mainly in the mitochondria, but there also exists an alternative synthesis route for CDP-diacylglycerol that takes place in the endoplasmic reticulum. This second route may supplement this pathway. All membrane-localized enzymes are coloured dark green in the image. First, dihydroxyacetone phosphate (or glycerone phosphate) from glycolysis is used by the cytosolic enzyme glycerol-3-phosphate dehydrogenase [NAD(+)] to synthesize sn-glycerol 3-phosphate. Second, the mitochondrial outer membrane enzyme glycerol-3-phosphate acyltransferase esterifies an acyl-group to the sn-1 position of sn-glycerol 3-phosphate to form 1-acyl-sn-glycerol 3-phosphate (lysophosphatidic acid or LPA). Third, the enzyme 1-acyl-sn-glycerol-3-phosphate acyltransferase converts LPA into phosphatidic acid (PA or 1,2-diacyl-sn-glycerol 3-phosphate) by esterifying an acyl-group to the sn-2 position of the glycerol backbone. PA is then transferred to the inner mitochondrial membrane to continue cardiolipin synthesis. Fourth, magnesium-dependent phosphatidate cytidylyltransferase catalyzes the conversion of PA into CDP-diacylglycerol. Fifth, CDP-diacylglycerol--glycerol-3-phosphate 3-phosphatidyltransferase synthesizes phosphatidylglycerophosphate (PGP). Sixth, phosphatidylglycerophosphatase and protein-tyrosine phosphatase dephosphorylates PGP to form phosphatidylglycerol (PG). Last, cardiolipin synthase catalyzes the synthesis of cardiolipin by transferring a phosphatidyl group from a second CDP-diacylglycerol to PG. It requires a divalent metal cation cofactor.

## References
PMID 16678169, PMID 21173190, PMID 22409430, PMID 18238778, PMID 24549054, PMID 7772607, PMID 14702039, PMID 17974005